Lactobacillus plantarum ZJ316 (Tjmoutinho/Lactobacillus): Tryptophan metabolism
Organism: Lactiplantibacillus plantarum ZJ316
3 reactions and 2 genes.
The model file names no subsystems; reactions are grouped by the subsystem or pathway that their identifiers have in BiGG, VMH, KEGG or MetaCyc, so a group may be only a fragment of its pathway.

- H2O + NADP + 5-(2'-Formylethyl)-4,6-dihydroxypicolinate ⇌ NADPH + 2 H+ + 5-(2'-Carboxyethyl)-4,6-dihydroxypicolinate in the cytosol. rxn03366 (EC 1.2.1.-), encoded by 1284663_._3_._peg_._2459.
- H2O + NAD + 5-(2'-Formylethyl)-4,6-dihydroxypicolinate ⇌ NADH + 2 H+ + 5-(2'-Carboxyethyl)-4,6-dihydroxypicolinate in the cytosol. rxn03365 (EC 1.2.1.-), encoded by 1284663_._3_._peg_._2459.
- H2O + Indole-3-acetamide → NH3 + Indoleacetate in the cytosol. Indole-3-acetamide amidohydrolase (EC 3.5.1.4), encoded by 1284663_._3_._peg_._588.

Genes: 1284663_._3_._peg_._2459, 1284663_._3_._peg_._588